tarmodel2 (hongzhonglu/AlphaGEM): Alternate carbon metabolism
Organism: an organism or community that the file does not name
16 reactions and 21 genes.

1. D-arabinose 1-dehydrogenase (NAD) (r_0320), EC 1.1.1.116
   D-arabinose + NAD → D-arabinono-1,4-lactone + H+ + NADH  (cytosol)
   Genes: A0A1D8PD78 or A0A1D8PL15 or A0A1D8PD78 or Q59Z55 or A0A1D8PD74
   Evidence: PMID 17097644

2. D-arabinono-1,4-lactone oxidase (r_0319), EC 1.1.3.37
   D-arabinono-1,4-lactone + oxygen → dehydro-D-arabinono-1,4-lactone + H+ + hydrogen peroxide  (cytosol)
   Genes: O93852
   Evidence: PMID 10508108
   Note: model.S(601,283) curated (PR #222) | rxnDirection curated (PR #227)

3. S-formylglutathione hydralase (r_0987), EC 3.1.2.12
   H2O + S-formylglutathione → formate + glutathione + H+  (cytosol)
   Genes: Q5ABA5 or A0A1D8PU04 or A0A1D8PHY7 or Q5ADY2 or A0A1D8PJC7
   Note: rxnDirection curated (PR #227)

4. 2-Deoxy-D-glucose 6-phosphate phosphohydrolase (r_4191), EC 3.1.3.68
   H2O + 2-deoxy-D-glucose 6-phosphate ⇌ phosphate + 2-deoxy-D-glucose  (cytosol)
   Genes: A0A1D8PPR2
   Note: added after new annotation (PR #142)

5. urea hydro-lyase (cyanamide-forming) (r_4210), EC 4.2.1.69
   urea ⇌ H2O + Cyanamide  (cytosol)
   Genes: Q5ALX7
   Note: added after new annotation (PR #142)

6. 4-nitrophenyl phosphate phosphohydrolase (r_4220), EC 3.1.3.41
   H2O + 4-nitrophenyl phosphate ⇌ H+ + phosphate + 4-nitrophenol  (cytosol)
   Genes: A0A1D8PIG2 or Q59SK0 or Q59WC5
   Note: added after new annotation (PR #142)

7. Probable amidase (EC 3.5.1.4) (r_4230)
   ammonium + Acrylic acid ⇌ H2O + Acrylamide  (cytosol)
   Genes: A0A1D8PR62 or Q5AGY1 or A0A1D8PPY3
   Note: added after new annotation (PR #142)

8. Fatty aldehyde dehydrogenase HFD1 (EC 1.2.1.3) (r_4303)
   H2O + NAD + trans-3-Chloroallyl aldehyde ⇌ 2 H+ + NADH + trans-3-Chloroacrylic acid  (cytosol)
   Genes: Q5AH20 or A0A1D8PC76
   Note: added after new annotation (PR #142) | model.S(942,3664) curated (PR #222) | model.S(947,3664) curated (PR #222)

9. Fatty aldehyde dehydrogenase HFD1 (EC 1.2.1.3) (r_4304)
   H2O + NAD + cis-3-Chloroallyl aldehyde ⇌ 2 H+ + NADH + cis-3-Chloroacrylic acid  (cytosol)
   Genes: Q5AH20 or A0A1D8PC76
   Note: added after new annotation (PR #142) | model.S(942,3665) curated (PR #222) | model.S(947,3665) curated (PR #222)

10. Chloroacetaldehyde:NAD+ oxidoreductase (r_4305), EC 1.2.1.3
   H2O + NAD + Chloroacetaldehyde ⇌ 2 H+ + NADH + Chloroacetic acid  (cytosol)
   Genes: Q5AH20 or A0A1D8PC76
   Note: added after new annotation (PR #142) | model.S(601,3666) curated (PR #222)

11. Aldehyde:NAD+ oxidoreductase (r_4306), EC 1.2.1.3
   H2O + NAD + Perillyl aldehyde ⇌ 2 H+ + NADH + Perillic acid  (cytosol)
   Genes: Q5AH20 or A0A1D8PC76
   Note: added after new annotation (PR #142) | model.S(601,3667) curated (PR #222)

12. beta-glucosidase (methyl-alpha-D-glucoside) (r_4390), EC 3.2.1.21
   H2O + methyl alpha-D-glucopyranoside ⇌ D-glucose + methanol  (cytosol)
   Note: added after the Biolog update (PR #149); seed:rxn09978;methyl alpha-D-glucopyranoside_C Source | MetaNetX ID curated (PR #220)

13. arabinose reductase (D-arabinose) (r_4491)
   D-arabinose + H+ + NADPH → NADP(+) + D-arabinitol  (cytosol)
   Note: added after the Biolog update (PR #149); D-arabinose_C Source

14. D-arabinose 1-dehydrogenase (NADP) (r_0321), EC 1.1.1.117
   D-arabinose + NADP(+) → D-arabinono-1,4-lactone + H+ + NADPH  (cytosol)
   Genes: A0A1D8PI24

15. Carboxylic ester hydrolases (r_4569), EC 3.1.1.-, 3.1.1.2
   acetate + H+ + Hydroquinone → H2O + 4-hydroxyphenyl acetate  (cytosol)
   Note: metabolites observed in metabolomics data (PR #156)

16. 3-oxopropanoate carboxy-lyase (r_4575), EC 4.1.1.-, 4.2.1.155
   H+ + 3-oxopropanoate → acetaldehyde + carbon dioxide  (cytosol)
   Note: metabolites observed in metabolomics data (PR #156)